De Novo Triacylglycerol Biosynthesis TG(10:0/i-12:0/i-19:0) (SMP0105143, PW106184)

Organism: Rattus norvegicus
Category: Metabolic

Summary
A triglyceride (TG, triacylglycerol, TAG, or triacylglyceride) is an ester derived from glycerol and three fatty acids. Triglycerides are the main constituents of body fat in humans and other animals, as well as vegetable fat. They are also present in the blood to enable the bidirectional transference of adipose fat and blood glucose from the liver, and are a major component of human skin oils (Wikipedia). De novo biosynthesis of triglycerides is also known as the phosphatidic acid pathway, and it is mainly associated with the liver and adipose tissue. All membrane-localized enzymes are coloured dark green in the image. First, dihydroxyacetone phosphate (or glycerone phosphate) from glycolysis is used by the cytosolic enzyme glycerol-3-phosphate dehydrogenase [NAD(+)] to synthesize sn-glycerol 3-phosphate. Second, the mitochondrial outer membrane enzyme glycerol-3-phosphate acyltransferase esterifies an acyl-group to the sn-1 position of sn-glycerol 3-phosphate to form 1-acyl-sn-glycerol 3-phosphate (lysophosphatidic acid or LPA). The next three steps are localized to the endoplasmic reticulum membrane. The enzyme 1-acyl-sn-glycerol-3-phosphate acyltransferase converts LPA into phosphatidic acid (1,2-diacyl-sn-glycerol 3-phosphate) by esterifying an acyl-group to the sn-2 position of the glycerol backbone. Next, magnesium-dependent phosphatidate phosphatase catalyzes the conversion of phosphatidic acid into diacylglycerol. Last, the enzyme diacylglycerol O-acyltransferase synthesizes triacylglycerol from diacylglycerol and a fatty acyl-CoA.

Steps
1. NADH + Dihydroxyacetone phosphate + Hydrogen Ion => NAD + Glycerol 3-phosphate; catalyst: Glycerol-3-phosphate dehydrogenase [NAD(+)], cytoplasmic (Gpd1l)
2. Decanoyl-CoA + Glycerol 3-phosphate => Coenzyme A + LPA(10:0/0:0); catalyst: Glycerol-3-phosphate acyltransferase 2, mitochondrial (Gpat2)
3. Transport: LPA(10:0/0:0) [Mitochondrial Outer Membrane] => LPA(10:0/0:0) [Endoplasmic Reticulum Membrane]
4. Isododecanoyl-CoA + LPA(10:0/0:0) => Coenzyme A + PA(10:0/i-12:0); catalyst: 1-acylglycerol-3-phosphate O-acyltransferase 1
5. Water + PA(10:0/i-12:0) => DG(10:0/i-12:0/0:0) + Phosphate; catalyst: Lipin 2
6. DG(10:0/i-12:0/0:0) + Isononadecanoyl-CoA => TG(10:0/i-12:0/i-19:0) + Coenzyme A; catalyst: Diacylglycerol O-acyltransferase (Dgat1)

Linked pathways
Glycolysis via Dihydroxyacetone phosphate

Proteins
Glycerol-3-phosphate dehydrogenase [NAD(+)] (Gpd1l, D3ZAP9); Glycerol-3-phosphate acyltransferase 2, mitochondrial (Gpat2, D3ZI76); 1-acylglycerol-3-phosphate O-acyltransferase 1; Lipin 2; Diacylglycerol O-acyltransferase 1 (Dgat1, Q9ERM3)

Metabolites
Coenzyme A; DG(10:0/i-12:0/0:0); Decanoyl-CoA; Dihydroxyacetone phosphate; Glycerol 3-phosphate; Hydrogen Ion; Isododecanoyl-CoA; Isononadecanoyl-CoA; LPA(10:0/0:0); NAD; NADH; PA(10:0/i-12:0); Phosphate; TG(10:0/i-12:0/i-19:0); Water